Reactions with no subsystem in an organism or community that the file does not name
Subsystem of ModelinRefCondition_adocbl_c (bgoli/cbmpy-dev), a genome-scale metabolic model of an organism or community that the file does not name. It holds 47 reactions.

- 0.13211 Digalactosyl-diacylglycerol(n-C16) + 0.009757 Digalactosyl-diacylglycerol(n-C16_1) + 0.00226 Digalactosyl-diacylglycerol(n-C18_0) + 0.002953 Digalactosyl-diacylglycerol(n-C18_1) + 0.002953 Digalactosyl-diacylglycerol(n-C18_1) + 0.033727 Digalactosyl-diacylglycerol(n-C18_2) + 0.073361 Digalactosyl-diacylglycerol(n-C18_3) + 0.000963 Digalactosyl-diacylglycerol(n-C18_3) + 0.00398 Digalactosyl-diacylglycerol(n-C18_4) + 0.192938 1,2-Diacyl-3-beta-D-galactosyl-sn-glycerol (n-C16) + 0.01123 1,2-Diacyl-3-beta-D-galactosyl-sn-glycerol (n-C16_1) + 0.000497 1,2-Diacyl-3-beta-D-galactosyl-sn-glycerol (n-C18_0) + 0.004602 1,2-Diacyl-3-beta-D-galactosyl-sn-glycerol (n-C18_1) + 0.004602 1,2-Diacyl-3-beta-D-galactosyl-sn-glycerol (n-C18_1) + 0.061434 1,2-Diacyl-3-beta-D-galactosyl-sn-glycerol (n-C18_2) + 0.091587 1,2-Diacyl-3-beta-D-galactosyl-sn-glycerol (n-C18_3) + 0.00046 1,2-Diacyl-3-beta-D-galactosyl-sn-glycerol (n-C18_3) + 0.002761 1,2-Diacyl-3-beta-D-galactosyl-sn-glycerol (n-C18_4) + 0.05087 Phosphatidylglycerol (dihexadecanoyl, n-C16_0) + 0.000867 Phosphatidylglycerol (dihexadec-9-enoyl, n-C16_1) + 0.001744 Phosphatidylglycerol (dioctadecanoyl, n-C18_0) + 0.003246 Phosphatidylglycerol (dioctadec-9-enoyl, n-C18_1) + 0.003246 Phosphatidylglycerol (dioctadec-enoyl, n-C18_1) + 0.032967 Phosphatidylglycerol (dioctadec-9-12-dienoyl, n-C18_2) + 6e-06 Phosphatidylglycerol (dioctadec-6-9-12-trienoyl, n-C18_3) + 0.008236 Phosphatidylglycerol (dioctadec-9-12-15-trienoyl, n-C18_3) + 6e-06 Phosphatidylglycerol (dioctadec-6-9-12-15-tetraenoyl, n-C18_4) + 0.151958 Sulfoquinovosyldiacylglycerol (n-C16_0) + 0.017555 Sulfoquinovosyldiacylglycerol (n-C16_1) + 0.003336 Sulfoquinovosyldiacylglycerol (n-C18_0) + 0.01952 Sulfoquinovosyldiacylglycerol (n-C18_1) + 0.01952 Sulfoquinovosyldiacylglycerol (n-C18_1) + 0.051887 Sulfoquinovosyldiacylglycerol (n-C18_2) + 0.001606 Sulfoquinovosyldiacylglycerol (n-C18_3) + 0.002224 Sulfoquinovosyldiacylglycerol (n-C18_3) + 6e-06 Sulfoquinovosyldiacylglycerol (n-C18_4) → Biomass Lipid in the cytosol. BiomassLipid, no gene assigned.
- 4.60008 Biomass Protein [cytosol] + 0.100827 Biomass DNA [cytosol] + 0.530238 Biomass RNA [cytosol] + 0.025228 Biomass Peptidoglycan [periplasm] + 0.025228 Biomass LPS [cytosol] + 0.157195 Biomass Lipid [cytosol] + 0.0684302 Biomass Soluble Pool [cytosol] + 0.232742 Biomass Ion [cytosol] + 0.0109472 Biomass Pigment [cytosol] + 16.8801 ATP [cytosol] + 12.28 H2O [cytosol] → 16.8801 ADP [cytosol] + 16.8801 H+ [cytosol] + 16.8725 Phosphate [cytosol]. BiomassMixo, no gene assigned.
- 4.60008 Biomass Protein [cytosol] + 0.100827 Biomass DNA [cytosol] + 0.530238 Biomass RNA [cytosol] + 0.025228 Biomass Peptidoglycan [periplasm] + 0.025228 Biomass LPS [cytosol] + 0.157195 Biomass Lipid [cytosol] + 0.0684302 Biomass Soluble Pool [cytosol] + 0.232742 Biomass Ion [cytosol] + 0.0109472 Biomass Pigment [cytosol] + 17.7001 ATP [cytosol] + 13.1 H2O [cytosol] → 17.7001 ADP [cytosol] + 17.7001 H+ [cytosol] + 17.6925 Phosphate [cytosol]. BiomassHetero, no gene assigned.
- 4.60008 Biomass Protein [cytosol] + 0.100827 Biomass DNA [cytosol] + 0.530238 Biomass RNA [cytosol] + 0.025228 Biomass Peptidoglycan [periplasm] + 0.025228 Biomass LPS [cytosol] + 0.157195 Biomass Lipid [cytosol] + 0.0684302 Biomass Soluble Pool [cytosol] + 0.232742 Biomass Ion [cytosol] + 0.0109472 Biomass Pigment [cytosol] + 0.21031 Biomass Glycogen [cytosol] + 31.8401 ATP [cytosol] + 27.24 H2O [cytosol] → 31.8401 ADP [cytosol] + 31.8401 H+ [cytosol] + 31.8325 Phosphate [cytosol]. BiomassAuto, no gene assigned.
- Glycogen → Biomass Glycogen in the cytosol. BiomassGlycogen, no gene assigned.
- S-Adenosyl-L-methionine + DNA → H+ + S-Adenosyl-L-homocysteine + DNA 5-methylcytosine in the cytosol. DNA (cytosine-5-)-methyltransferase, no gene assigned.
- H+ + Nicotinamide adenine dinucleotide - reduced + Hydroxypyruvate → Nicotinamide adenine dinucleotide + (R)-Glycerate in the cytosol. hydroxypyruvate reductase (NADH), no gene assigned.
- Nicotinamide adenine dinucleotide + H2O + Acetaldehyde ⇌ 2 H+ + Nicotinamide adenine dinucleotide - reduced + Acetate in the cytosol. aldehyde dehydrogenase (acetaldehyde, NAD), no gene assigned.
- L-Glutamate + N2-Acetyl-L-ornithine ⇌ N-Acetyl-L-glutamate + Ornithine in the cytosol. ornithine transacetylase reversible, no gene assigned.
- dTDPglucose ⇌ dTDPgalactose in the cytosol. MNXR6118, no gene assigned.
- CTP + D-Glucose 1-phosphate + H+ → CDPglucose + Diphosphate in the cytosol. MNXR33817, no gene assigned.
- H+ + Nicotinamide adenine dinucleotide phosphate - reduced + (S)-2-Acetolactate → Nicotinamide adenine dinucleotide phosphate + (R)-2,3-Dihydroxy-3-methylbutanoate in the cytosol. acetohydroxy acid isomeroreductase, no gene assigned.
- ATP + Acetyl-CoA + Bicarbonate ⇌ ADP + H+ + Malonyl-CoA + Phosphate in the cytosol. acetyl-CoA carboxylase, reversible reaction, no gene assigned.
- 0.309673 Chlorophyll a + 0.0032588 5-Methyltetrahydrofolate + 0.000782257 Undecaprenyl diphosphate + 0.0985574 Spermidine + 0.0240303 Phylloquinone + 0.00143602 Succinyl-CoA + 0.00326318 5,10-Methylenetetrahydrofolate + 0.0032588 Reduced glutathione + 0.0032588 Heme O + 0.0032588 Heme A + 0.00326362 Protoheme + 0.00326318 Flavin adenine dinucleotide oxidized + 0.0032588 S-Adenosyl-L-methionine + 0.000652738 Nicotinamide adenine dinucleotide - reduced + 0.0261098 Nicotinamide adenine dinucleotide + 0.0048955 Nicotinamide adenine dinucleotide phosphate - reduced + 0.00163188 Nicotinamide adenine dinucleotide phosphate + 0.00407715 Acetyl-CoA + 0.000456918 Malonyl-CoA + 0.00244775 Coenzyme A + 0.00326362 Riboflavin + 0.0032588 Adenosylcobalamin + 0.486189 Putrescine + 0.0032588 10-Formyltetrahydrofolate + 0.00326362 5,6,7,8-Tetrahydrofolate + 0.0032588 chorismate → Biomass Soluble Pool in the cytosol. BiomassSolubleP, no gene assigned.
- 2 Acetyl-CoA → Acetoacetyl-CoA + Coenzyme A in the cytosol. B-ketotiolase, no gene assigned.
- ATP + Thiamin monophosphate ⇌ ADP + Thiamine diphosphate in the cytosol. thiamine-phosphate kinase, no gene assigned.
- 5-Guanidino-2-oxopentanoate → 4-Guanidinobutanal + CO2 in the cytosol. MNXR7081, no gene assigned.
- 1-(5-Phosphoribosyl)-5-[(5-phosphoribosylamino)methylideneamino]imidazole-4-carboxamide → 5-[(5-phospho-1-deoxyribulos-1-ylamino)methylideneamino]-1-(5-phosphoribosyl)imidazole-4-carboxamide in the cytosol. 1-(5-phosphoribosyl)-5-[(5-phosphoribosylamino)methylideneamino)imidazole-4-carboxamide isomerase (irreversible), no gene assigned.
- 2 H+ + 2 Reduced ferredoxin + Oxidized thioredoxin → 2 Oxidized ferredoxin + Reduced thioredoxin in the cytosol. ferredoxin_thioredoxin reductase (EC 1.8.7.2), no gene assigned.
- R-Acetoin + Nicotinamide adenine dinucleotide phosphate - reduced + H+ ⇌ Nicotinamide adenine dinucleotide phosphate + butane-2,3-diol in the cytosol. 23BDD, no gene assigned.
- H+ + Nicotinamide adenine dinucleotide phosphate - reduced + (S)-2-Aceto-2-hydroxybutanoate → Nicotinamide adenine dinucleotide phosphate + (R)-2,3-Dihydroxy-3-methylpentanoate in the cytosol. ketol-acid reductoisomerase (2-Aceto-2-hydroxybutanoate), no gene assigned.
- 5,10-Methenyltetrahydrofolate + N1-(5-Phospho-D-ribosyl)glycinamide + H2O → 2 H+ + 5,6,7,8-Tetrahydrofolate + N2-Formyl-N1-(5-phospho-D-ribosyl)glycinamide in the cytosol. MNXR15637, no gene assigned.
- H2O + L-Glutamate + H+ + 2,3,4,5-Tetrahydrodipicolinate → LL-2,6-Diaminoheptanedioate + 2-Oxoglutarate in the cytosol. MNXR33992, no gene assigned.
- Citrate ⇌ H2O + cis-Aconitate in the cytosol. ACONT1, no gene assigned.
- cis-Aconitate + H2O ⇌ Isocitrate in the cytosol. ACONT2, no gene assigned.
- H+ + Nicotinamide adenine dinucleotide phosphate - reduced + 3-Dehydroshikimate → Nicotinamide adenine dinucleotide phosphate + Shikimate in the cytosol. shikimate dehydrogenase, no gene assigned.
- Nicotinamide adenine dinucleotide + Glycolate → H+ + Nicotinamide adenine dinucleotide - reduced + Glyoxylate in the cytosol. Glycolate oxidase (nadh), no gene assigned.
- L-Alanine + Glyoxylate ⇌ Pyruvate + Glycine in the cytosol. serine-glyoxilate aminotransferase(2), no gene assigned.
- 0.0849442 L-Alanine + 0.050423 L-Arginine + 0.0405602 L-Asparagine + 0.050323 L-Aspartate + 0.00996374 L-Cysteine + 0.0556556 L-Glutamine + 0.0605881 L-Glutamate + 0.0738726 Glycine + 0.018619 L-Histidine + 0.0628011 L-Isoleucine + 0.114131 L-Leucine + 0.0418688 L-Lysine + 0.0196255 L-Methionine + 0.040158 L-Phenylalanine + 0.0513274 L-Proline + 0.0580707 L-Serine + 0.0549512 L-Threonine + 0.0154991 L-Tryptophan + 0.0291865 L-Tyrosine + 0.0674315 L-Valine + 4.32 ATP + 4.32 H2O → 4.32 ADP + 4.32 Phosphate + 4.32 H+ + Biomass Protein in the cytosol. BiomassProtein, no gene assigned.
- H+ + Nicotinamide adenine dinucleotide - reduced + Pyruvate + Ammonium → Nicotinamide adenine dinucleotide + H2O + L-Alanine in the cytosol. L-alanine dehydrogenase, no gene assigned.
- acyl carrier protein + Acetyl-CoA ⇌ Coenzyme A + Acetyl-ACP in the cytosol. Acetyl-CoA ACP transacylase, no gene assigned.
- D-Glucose 6-phosphate ⇌ D-Fructose 6-phosphate in the cytosol. Glucose-6-phosphate isomerase (2), no gene assigned.
- H+ + Nicotinamide adenine dinucleotide phosphate - reduced + Protochlorophyllide → Nicotinamide adenine dinucleotide phosphate + Chlorophyllide a in the cytosol. protochlorophyllide oxidoreductase, no gene assigned.
- 0.726986 potassium + 0.0488094 Ammonium + 0.0325395 magnesium + 0.0193863 Calcium + 0.0292857 Fe2+ + 0.0292857 Fe3+ + 0.0129242 Cu2+ + 0.0130144 Mn2+ + 0.0130157 Molybdate + 0.0130157 Co2+ + 0.0129242 Zinc + 0.0162712 Sulfate + 0.0162712 Phosphate + 0.0162712 Sodium → Biomass Ion in the cytosol. BiomassIon, no gene assigned.
- O2 + (S)-Dihydroorotate ⇌ Hydrogen peroxide + Orotate in the cytosol. dihydoorotic acid dehydrogenase, no gene assigned.
- ATP + L-Threonine → ADP + H+ + L-Threonine O-3-phosphate in the cytosol. threonine-phosphate synthase, no gene assigned.
- Phosphoenolpyruvate + Shikimate 5-phosphate → Phosphate + 5-O-(1-Carboxyvinyl)-3-phosphoshikimate in the cytosol. 3-phosphoshikimate 1-carboxyvinyltransferase, irreversible, no gene assigned.
- 0.260952 dATP + 0.23825 dCTP + 0.238944 dGTP + 0.261854 dTTP + 3.36 ATP + 3.36 H2O → 3.36 ADP + 3.36 Phosphate + 3.36 H+ + Diphosphate + Biomass DNA in the cytosol. BiomassDNA, no gene assigned.
- H2O + L-Arginine → Ammonium + L-Citrulline in the cytosol. L-Arginine deiminase, no gene assigned.
- 2.66686 ATP + 0.259035 UTP + 0.234046 CTP + 0.250058 GTP + 2.41 H2O → 2.41 ADP + 2.41 Phosphate + 2.41 H+ + Diphosphate + Biomass RNA in the cytosol. BiomassRNA, no gene assigned.
- Hydrogen sulfide + O Acetyl L homoserine → H+ + Acetate + L-Homocysteine in the cytosol. O-Acetyl-L-homoserine acetate-lyase (adding methanethiol), no gene assigned.
- Lipid A Disaccharide → Biomass LPS in the cytosol. BiomassLPS, no gene assigned.
- Nicotinamide adenine dinucleotide + 3-Hydroxy-2-methylpropanoate → H+ + Nicotinamide adenine dinucleotide - reduced + (S)-Methylmalonate semialdehyde in the cytosol. 3-hydroxyisobutyrate dehydrogenase, no gene assigned.
- 0.147453 gamma-Carotene + 0.31261 beta-Carotene + 0.265419 Zeaxanthin + 0.230031 Echinenone + 0.00132253 gamma-Tocopherol + 0.0240463 alpha-Tocopherol + 0.0204399 delta-Tocopherol + 0.00132253 beta-Tocopherol → Biomass Pigment in the cytosol. BiomassPigment, no gene assigned.
- ATP + dAMP ⇌ ADP + dADP in the cytosol. deoxyadenylate kinase, no gene assigned.
- Nicotinamide adenine dinucleotide + Phosphate + Glyceraldehyde 3-phosphate → H+ + Nicotinamide adenine dinucleotide - reduced + 3-Phospho-D-glyceroyl phosphate in the cytosol. glyceraldehyde-3-phosphate dehydrogenase, no gene assigned.
- ATP + CO2 + 7,8-Diaminononanoate ⇌ ADP + 3 H+ + Phosphate + Dethiobiotin in the cytosol. dethiobiotin synthase, no gene assigned.